16bestgem Thalassiosira pseudonana: Fe(II) oxidation
Organism: Thalassiosira pseudonana
3 reactions and 39 genes.

1. CYTOCHROME-C-OXIDASE-RXN
   8 H+ [cytosol] + dioxygen [cytosol] + 4 a reduced c-type cytochrome [extracellular] => 4 H+ [extracellular] + 2 H2O [cytosol] + 4 an oxidized c-type cytochrome [extracellular]
   Genes: (THAPSDRAFT_11756) or (THAPSDRAFT_31113) or (THAPSDRAFT_35982) or (THAPSDRAFT_23960)

2. nadh-ubiquinone oxidoreductase
   a ubiquinone [cytosol] + 5 H+ [cytosol] + NADH [cytosol] <=> 4 H+ [extracellular] + NAD+ [cytosol] + a ubiquinol [cytosol]
   Genes: (THAPSDRAFT_38261) or (THAPSDRAFT_1833) or (THAPSDRAFT_21599) or (THAPS_6704) or (THAPSDRAFT_31932) or (THAPSDRAFT_23249) or (THAPSDRAFT_8838) or (THAPSDRAFT_24132) or (THAPSDRAFT_6361 and THAPSDRAFT_38312) or (THAPSDRAFT_38602) or (THAPSDRAFT_687) or (THAPS_35642) or (THAPSDRAFT_34357) or (THAPSDRAFT_34739) or (THAPSDRAFT_24653) or (THAPSDRAFT_2454) or (THAPSDRAFT_25692) or (THAPSDRAFT_29850) or (THAPSDRAFT_735) or (THAPSDRAFT_26002) or (THAPSDRAFT_21673) or (THAPSDRAFT_36673) or (THAPSDRAFT_36673 and THAPSDRAFT_38312 and THAPSDRAFT_6361 and THAPSDRAFT_687) or (THAPSDRAFT_33574) or (THAPSDRAFT_264347) or (THAPSDRAFT_264905)

3. ubiquinol cytochrome c reductase
   2 an oxidized CycA1 cytochrome [extracellular] + a ubiquinol [cytosol] <=> 2 a reduced CycA1 cytochrome [extracellular] + a ubiquinone [cytosol] + 2 H+ [cytosol]
   Genes: (THAPSDRAFT_32914) or (THAPSDRAFT_261904) or (THAPSDRAFT_264051) or (THAPSDRAFT_bd466) or (THAPSDRAFT_bd466 and THAPSDRAFT_bd467) or (THAPSDRAFT_23111) or (THAPSDRAFT_260816) or (THAPSDRAFT_264322) or (THAPSDRAFT_42867)